Results_151012_ethanol_0.25_iMM904_NADcorrected_1127_FTHFLm_YPEtoh_g_m_n_c (tlawrence3/Tasmanian-Devil): Cofactor and Prosthetic Group Biosynthesis
Organism: Saccharomyces cerevisiae S288C
18 reactions and 9 genes.
The model file names no subsystems; reactions are grouped by the subsystem or pathway that their identifiers have in BiGG, VMH, KEGG or MetaCyc, so a group may be only a fragment of its pathway.

1. Chorismate pyruvate lyase, EC 4.1.3.40
   chorismate => 4_Hydroxybenzoate + Pyruvate  (cytosol)

2. Dihydrofolate synthase, EC 6.3.2.12, 6.3.2.17
   Dihydropteroate + L_Glutamate => 7 8 Dihydrofolate  (cytosol)

3. Dihydroneopterin triphosphate pyrophosphatase, EC 3.6.1.67
   2 Amino 4 hydroxy 6 erythro 1 2 3 trihydroxypropyl dihydropteridine triphosphate => Dihydroneopterin_monophosphate  (cytosol)

4. Hydroxyethylthiazole kinase, EC 2.7.1.50
   4 Methyl 5 2 hydroxyethyl thiazole => 4 Methyl 5 2 phosphoethyl thiazole  (cytosol)
   Genes: THI6 [YPL214C]

5. Thiamine-phosphate diphosphorylase, EC 2.5.1.3
   2 Methyl 4 amino 5 hydroxymethylpyrimidine diphosphate + 4 Methyl 5 2 phosphoethyl thiazole => Thiamin_monophosphate  (cytosol)
   Genes: THI6 [YPL214C]

6. Hydroxymethylpyrimidine kinase (ATP), EC 2.7.1.49
   4 Amino 5 hydroxymethyl 2 methylpyrimidine => 4 Amino 2 methyl 5 phosphomethylpyrimidine  (cytosol)
   Genes: THI20 [YOL055C] or THI21 [YPL258C] or THI22 [YPR121W]

7. Phosphomethylpyrimidine kinase, EC 2.7.4.7
   4 Amino 2 methyl 5 phosphomethylpyrimidine => 2 Methyl 4 amino 5 hydroxymethylpyrimidine diphosphate  (cytosol)
   Genes: THI20 [YOL055C] or THI21 [YPL258C]

8. NAD kinase, EC 2.7.1.23
   Nicotinamide adenine dinucleotide => Nicotinamide adenine dinucleotide phosphate  (cytosol)
   Genes: UTR1 [YJR049C] or YEF1 [YEL041W] or POS5 [YPL188W]

9. NADP phosphatase, EC 3.1.3.-, 3.1.3.1, 3.1.3.2
   Nicotinamide adenine dinucleotide phosphate => Nicotinamide adenine dinucleotide  (cytosol)

10. NAD synthase (nh3), EC 6.3.1.5, 6.3.5.1
   Deamino_NAD => Nicotinamide adenine dinucleotide  (cytosol)
   Genes: QNS1 [YHR074W]

11. Nicotinate-nucleotide diphosphorylase (carboxylating), EC 2.4.2.19
   5 Phospho alpha D ribose 1 diphosphate + Quinolinate => CO2 + Nicotinate D ribonucleotide  (cytosol)
   Genes: BNA6 [YFR047C]

12. Pyrimidine phosphatase, EC 3.1.3.-, 3.1.3.104
   5 Amino 6 5 phosphoribitylamino uracil => 4 1 D Ribitylamino 5 aminouracil  (cytosol)

13. Phosphopantothenate-cysteine ligase, EC 6.3.2.5
   D 4 Phosphopantothenate + L_Cysteine => N R 4 Phosphopantothenoyl L cysteine  (cytosol)

14. Phosphopantothenoylcysteine decarboxylase, EC 4.1.1.36
   N R 4 Phosphopantothenoyl L cysteine => CO2 + Pantetheine 4 phosphate  (cytosol)

15. Pantetheine-phosphate adenylyltransferase, EC 2.7.7.3
   AMP + Pantetheine 4 phosphate => Dephospho_CoA  (cytosol)

16. Dephospho-CoA kinase, EC 2.7.1.24
   Dephospho_CoA => Coenzyme_A  (cytosol)

17. Hypothetical enyme, EC 3.1.3.74
   Pyridoxamine 5 phosphate => Pyridoxamine  (cytosol)

18. Pyridoxamine kinase, EC 2.7.1.35
   Pyridoxamine => Pyridoxamine 5 phosphate  (cytosol)

Genes: THI6, THI20, THI21, THI22, UTR1, YEF1, POS5, QNS1, BNA6